One subsystem of AGORA 1.03 Anaerobiospirillum succiniciproducens DSM 640001, a genome-scale metabolic model of Anaerobiospirillum succiniciproducens DSM 640001: 9 reactions and 9 genes.

- L-fucose <=> L-fuculose in the cytosol. L-fucose isomerase (EC 5.3.1.3), encoded by g.207031.CDS.1636.
- ATP + L-fuculose => ADP + L-Fuculose 1-phosphate + proton in the cytosol. L-fuculokinase (EC 2.7.1.51), encoded by g.207031.CDS.1439.
- L-Fuculose 1-phosphate <=> Dihydroxyacetone phosphate + (S)-lactaldehyde in the cytosol. L-fuculose 1-phosphate aldolase (EC 4.1.2.17), encoded by g.207031.CDS.1648.
- D-Fructose 1-phosphate <=> Dihydroxyacetone phosphate + D-Glyceraldehyde in the cytosol. D-Fructose 1-Phosphate D-Glyceraldehyde-3-Phosphate-Lyase (EC 4.1.2.13), encoded by g.207031.CDS.1076.
- ATP + D-Glyceraldehyde => ADP + Glyceraldehyde 3-phosphate + proton in the cytosol. Triokinase (EC 2.7.1.28), encoded by g.207031.CDS.280.
- ATP + L-fucose => ADP + L-Fucose 1-phosphate + proton in the cytosol. Fucokinase (EC 2.7.1.52), encoded by g.207031.CDS.298.
- D-glucose <=> D-Fructose in the cytosol. xylose isomerase (EC 5.3.1.5), encoded by g.207031.CDS.1369.
- ATP + D-Fructose => ADP + D-Fructose 6-phosphate + proton in the cytosol. Hexokinase (D-Fructose:ATP) (EC 2.7.1.1, 2.7.1.4), encoded by g.207031.CDS.266.
- ATP + D-Fructose => ADP + D-Fructose 1-phosphate + proton in the cytosol. Ketohexokinase (EC 2.7.1.3), encoded by g.207031.CDS.2097.

Subsystem: Fructose and mannose metabolism